Lipid & Cell Wall Metabolism in an organism or community that the file does not name
Subsystem of SA_300T_an (abzuniga22/gem3), a genome-scale metabolic model of an organism or community that the file does not name. It holds 11 reactions and 2 genes.
The model file names no subsystems; reactions are grouped by the subsystem or pathway that their identifiers have in BiGG, VMH, KEGG or MetaCyc, so a group may be only a fragment of its pathway.

1. Phosphatidic acid synthase (Saureus)
   Glycerol 3-phosphate + 0.024 Hexadecanoate (n-C16:0) + 0.792 Fatty acid (Anteiso-C15:0) + 0.116 octadecanoate (n-C18:0) + 0.004 tetradecanoate (n-C14:0) + 0.35 Fatty acid (Anteiso-C17:0) + 0.169 Fatty acid (Iso-C15:0) + 0.033 Fatty acid (iso-C16:0) + 0.15 Fatty acid (Iso-C17:0) + 0.013 Fatty acid (Iso-C14:0) + 0.186 Fatty Acid (Anteiso-C19:0) + 0.063 Fatty Acid (C20:0) => 0.02 phosphatidate (Saureus)  (cytosol)

2. CDP-Diacylglycerol synthetase (Saureus)
   H+ + CTP + 0.02 phosphatidate (Saureus) <=> Diphosphate + 0.02 CDPdiacylglycerol (Saureus)  (cytosol)
   Genes: USA300HOU_1193

3. Phosphatidylalanine Synthase (SA) 2
   L-Alanine + 0.02 CDPdiacylglycerol (Saureus) <=> H+ + CMP + 0.02 Phosphatidylalanine_SA2  (cytosol)

4. Phosphatidylglycine Synthase (SA) 2
   Glycine + 0.02 CDPdiacylglycerol (Saureus) <=> H+ + CMP + 0.02 Phosphatidylglycine_SA2  (cytosol)

5. Phosphatidylleucine Synthase (SA) 2
   L-Leucine + 0.02 CDPdiacylglycerol (Saureus) <=> H+ + CMP + 0.02 Phosphatidylleucine_SA2  (cytosol)

6. Phosphatidyllysine Synthase (SA) 2
   L-Lysine + 0.02 CDPdiacylglycerol (Saureus) <=> H+ + CMP + 0.02 Phosphatidyllysine_SA2  (cytosol)

7. Phosphatidylserine syntase (Saureus)
   L-Serine + 0.02 CDPdiacylglycerol (Saureus) <=> H+ + CMP + 0.02 phosphatidylserine (Saureus)  (cytosol)

8. Phosphatidylserine decarboxylase (Saureus)
   H+ + 0.02 phosphatidylserine (Saureus) => CO2 + 0.02 Phosphatidylethanolamine (Saureus)  (cytosol)

9. UDPglucose:1,2-diacylglycerol 3-D-glucosyltransferase
   50 UDPglucose + 1,2-Daicylglycerol (Saureus) => 50 UDP + 3-D-Glucosyl-1,2-diacylglycerol  (cytosol)

10. UDPglucose:3g12dgr 3-D-glucosyltransferase 2
   50 UDPglucose + 3-D-Glucosyl-1,2-diacylglycerol => 50 UDP + Diglucosyl-diacylglycerol (SA) 2  (cytosol)

11. dihydroxyacetone kinase, EC 2.7.1.29
   ATP + Dihydroxyacetone => H+ + ADP + Dihydroxyacetone phosphate  (cytosol)
   Genes: USA300HOU_0671

Genes: USA300HOU_1193, USA300HOU_0671